One subsystem of pfal_PDHapi_KO (Chenmengpin/computational-biology), a genome-scale metabolic model of Plasmodium falciparum 3D7: 3 reactions and 2 genes.

reaction | equation | compartment | EC | gene rule | PMID
HemeOsynthase,mitochondrial | Farnesyldiphosphate + H2O + Protoheme → HemeO + Diphosphate | mitochondrion | 2.5.1.- | COX10 [PF3D7_0519300] | -
HemeOmonooxygenase,mitochondrial | HemeO + Nicotinamideadeninedinucleotide-reduced + O2 → H2O + HemeA + Nicotinamideadeninedinucleotide | mitochondrion | - | COX15 [PF3D7_1435000] | -
HemeOmonooxygenase(NADP),mitochondrial | HemeO + Nicotinamideadeninedinucleotidephosphate-reduced + O2 → H2O + HemeA + Nicotinamideadeninedinucleotidephosphate | mitochondrion | - | COX15 [PF3D7_1435000] | -

Subsystem: Porphyrin Metabolism;Biogenesis of cytochrome oxidase